Lactobacillus crispatus strain UMNLC15 (Tjmoutinho/Lactobacillus): Ubiquinone and other terpenoid-quinone biosynthesis
Organism: Lactobacillus crispatus
7 reactions and 1 gene.
The model file names no subsystems; reactions are grouped by the subsystem or pathway that their identifiers have in BiGG, VMH, KEGG or MetaCyc, so a group may be only a fragment of its pathway.

1. L-Tyrosine:2-oxoglutarate aminotransferase (rxn00527_c), EC 2.6.1.1, 2.6.1.5, 2.6.1.57
   2-Oxoglutarate + L-Tyrosine <=> L-Glutamate + p-hydroxyphenylpyruvate  (cytosol)
   Genes: 47770__SBML_DOTPSBML_DOT__peg_._177

2. all-trans-octaprenyl-diphosphate:4-hydroxybenzoate 3-octaprenyltransferase (rxn03893_c), EC 2.5.1.-, 2.5.1.39
   4-Hydroxybenzoate + Farnesylfarnesylgeraniol => PPi + H+ + 3-Octaprenyl-4-hydroxybenzoate  (cytosol)

3. 3-octaprenyl-4-hydroxybenzoate carboxy-lyase (rxn03393_c), EC 4.1.1.-
   H+ + 3-Octaprenyl-4-hydroxybenzoate => CO2 + 2-Octaprenylphenol  (cytosol)

4. S-adenosyl-L-methionine:3-(all-trans-octaprenyl)benzene-1,2-diol 2-O-methyltransferase (rxn03395_c), EC 2.1.1.222
   S-Adenosyl-L-methionine + 2-Octaprenyl-6-hydroxyphenol => S-Adenosyl-homocysteine + H+ + 2-Octaprenyl-6-methoxyphenol  (cytosol)

5. rxn03397_c, EC 2.1.1.201
   S-Adenosyl-L-methionine + 2-Octaprenyl-6-methoxy-1,4-benzoquinone => S-Adenosyl-homocysteine + H+ + 2-Octaprenyl-3-methyl-6-methoxy-1,4-benzoquinone  (cytosol)

6. 2-Octaprenyl-3-methyl-6-methoxy-1,4-benzoquinone ,NADPH2:oxygen oxidoreductase (rxn04139_c), EC 1.14.13.-
   NADPH + O2 + H+ + 2-Octaprenyl-3-methyl-6-methoxy-1,4-benzoquinone => H2O + NADP + 2-Octaprenyl-3-methyl-5-hydroxy-6-methoxy-1,4-benzoquinone  (cytosol)

7. 3-demethylubiquinone-9 3-o-methyltransferase (rxn11946_c), EC 2.1.1.64
   S-Adenosyl-L-methionine + 2-Octaprenyl-3-methyl-5-hydroxy-6-methoxy-1,4-benzoquinone => S-Adenosyl-homocysteine + H+ + Ubiquinone-8  (cytosol)